Pathway: 2-Oxocarboxylic acid metabolism - Corticium candelabrum
KEGG pathway cclm01210
Organism: Corticium candelabrum (Eukaryotes > Animals > other Metazoa > Poriferans)
Projected from a reference pathway through KEGG orthologs, so not all of it need apply to this organism.
Only part of this genome's gene assignments is listed here.
Class: Pathway map

2-Oxocarboxylic acids, also called 2-oxo acids and alpha-keto acids, are the most elementary set of metabolites that includes pyruvate (2-oxopropanoate), 2-oxobutanoate, oxaloacetate (2-oxosuccinate) and 2-oxoglutarate. This diagram illustrates the architecture of chain extension and modification reaction modules for 2-oxocarboxylic acids. The chain extension module RM001 is a tricarboxylic pathway where acetyl-CoA derived carbon is used to extend the chain length by one. The chain modification modules RM002 (including RM032) and RM033, together with a reductive amination step (RC00006 or RC00036), generate basic and branched-chain amino acids, respectively. The modification module RM030 is used in the biosynthesis of glucosinolates, a class of plant secondary metabolites, for conversion to oxime followed by addition of thio-glucose moiety. Furthermore, the chain extension from 2-oxoadipate to 2-oxosuberate is followed by coenzyme B biosynthesis in methonogenic archaea.

## Reactions
* 3-Methyl-2-oxobutanoic acid <=> L-Valine. L-Valine + 2-Oxoglutarate <=> 3-Methyl-2-oxobutanoic acid + L-Glutamate (R01214, EC 2.6.1.42). Catalysed by branched-chain amino acid aminotransferase: 134188437.
* (S)-3-Methyl-2-oxopentanoic acid <=> L-Isoleucine. L-Isoleucine + 2-Oxoglutarate <=> (S)-3-Methyl-2-oxopentanoic acid + L-Glutamate (R02199, EC 2.6.1.42). Catalysed by branched-chain amino acid aminotransferase: 134188437.
* L-Glutamate => N-Acetyl-L-glutamate. Acetyl-CoA + L-Glutamate <=> CoA + N-Acetyl-L-glutamate (R00259, EC 2.3.1.1). Catalysed by N-acetylglutamate synthase: 134194402.
* N-Acetylornithine => L-Ornithine. N-Acetylornithine + H2O <=> Acetate + L-Ornithine (R00669, EC 3.5.1.14). Catalysed by aminoacylase: 134191577.
* Oxaloacetate + Acetyl-CoA => Citrate. Citrate + CoA <=> Acetyl-CoA + H2O + Oxaloacetate (R00351, EC 2.3.3.1). Catalysed by citrate synthase: 134192760.
* Links 2-Oxoglutarate + L-Phenylalanine and L-Glutamate + Phenylpyruvate. L-Phenylalanine + 2-Oxoglutarate <=> Phenylpyruvate + L-Glutamate (R00694, EC 2.6.1.1). Catalysed by aspartate aminotransferase, mitochondrial: 134179180.
* Links 2-Oxoglutarate + L-Tyrosine and L-Glutamate + 3-(4-Hydroxyphenyl)pyruvate. L-Tyrosine + 2-Oxoglutarate <=> 3-(4-Hydroxyphenyl)pyruvate + L-Glutamate (R00734, EC 2.6.1.1). Catalysed by aspartate aminotransferase, mitochondrial: 134179180.
* 2-Oxoglutarate => Succinyl-CoA. 2-Oxoglutarate + CoA + NAD+ <=> Succinyl-CoA + CO2 + NADH + H+ (R08549, EC 1.2.1.105). Catalysed by 2-oxoglutarate dehydrogenase E1 component: 134184837; dihydrolipoyl dehydrogenase: 134195389; 2-oxoglutarate dehydrogenase E2 component (dihydrolipoamide succinyltransferase): 134179367.
* 2-Oxoadipate => Glutaryl-CoA. 2-Oxoadipate + CoA + NAD+ <=> Glutaryl-CoA + CO2 + NADH + H+ (R01933, EC 1.2.1.-). Catalysed by dihydrolipoyl dehydrogenase: 134195389; 2-oxoglutarate dehydrogenase E2 component (dihydrolipoamide succinyltransferase): 134179367; 2-oxoadipate dehydrogenase E1 component: 134179292.
* Pyruvate => Acetyl-CoA. Pyruvate + CoA + NAD+ <=> Acetyl-CoA + CO2 + NADH + H+ (R00209, EC 1.2.1.104). Catalysed by pyruvate dehydrogenase E1 component subunit alpha: 134186290; pyruvate dehydrogenase E1 component subunit beta: 134197083; dihydrolipoyl dehydrogenase: 134195389; pyruvate dehydrogenase E2 component (dihydrolipoyllysine-residue acetyltransferase): 134195295.
* 3-Methyl-2-oxobutanoic acid => 2-Methylpropanoyl-CoA. 3-Methyl-2-oxobutanoic acid + CoA + NAD+ <=> 2-Methylpropanoyl-CoA + CO2 + NADH + H+ (R01210, EC 1.2.1.25). Catalysed by 2-oxoisovalerate dehydrogenase E1 component subunit alpha: 134180098; 2-oxoisovalerate dehydrogenase E1 component subunit beta: 134187020; dihydrolipoyl dehydrogenase: 134195389; 2-oxoisovalerate dehydrogenase E2 component (dihydrolipoyl transacylase): 134186003.
* 2-Oxobutanoate <=> (S)-2-Aminobutanoate. (S)-2-Aminobutanoate + 2-Oxoglutarate <=> 2-Oxobutanoate + L-Glutamate (R10991, EC 2.6.1.42). Catalysed by branched-chain amino acid aminotransferase: 134188437.
* 2-Oxobutanoate <=> (S)-2-Aminobutanoate. L-Alanine + 2-Oxobutanoate <=> Pyruvate + (S)-2-Aminobutanoate (R10992, EC 2.6.1.44). Catalysed by alanine-glyoxylate transaminase / (R)-3-amino-2-methylpropionate-pyruvate transaminase: 134178157.
* (S)-3-Methyl-2-oxopentanoic acid => (S)-2-Methylbutanoyl-CoA. (S)-3-Methyl-2-oxopentanoic acid + CoA + NAD+ <=> (S)-2-Methylbutanoyl-CoA + CO2 + NADH + H+ (R03171, EC 1.2.1.25). Catalysed by 2-oxoisovalerate dehydrogenase E1 component subunit alpha: 134180098; 2-oxoisovalerate dehydrogenase E1 component subunit beta: 134187020; dihydrolipoyl dehydrogenase: 134195389; 2-oxoisovalerate dehydrogenase E2 component (dihydrolipoyl transacylase): 134186003.
* Oxaloacetate <=> L-Aspartate. L-Aspartate + 2-Oxoglutarate <=> Oxaloacetate + L-Glutamate (R00355, EC 2.6.1.1). Catalysed by aspartate aminotransferase, mitochondrial: 134179180.
* 4-Methyl-2-oxopentanoate <=> L-Leucine. L-Leucine + 2-Oxoglutarate <=> 4-Methyl-2-oxopentanoate + L-Glutamate (R01090, EC 2.6.1.42). Catalysed by branched-chain amino acid aminotransferase: 134188437.
* 4-Methyl-2-oxopentanoate => 3-Methylbutanoyl-CoA. 4-Methyl-2-oxopentanoate + CoA + NAD+ <=> 3-Methylbutanoyl-CoA + CO2 + NADH + H+ (R01651, EC 1.2.1.25). Catalysed by 2-oxoisovalerate dehydrogenase E1 component subunit alpha: 134180098; 2-oxoisovalerate dehydrogenase E1 component subunit beta: 134187020; dihydrolipoyl dehydrogenase: 134195389; 2-oxoisovalerate dehydrogenase E2 component (dihydrolipoyl transacylase): 134186003.
* L-Alanine <=> Pyruvate. L-Alanine + Glyoxylate <=> Pyruvate + Glycine (R00369, EC 2.6.1.44). Catalysed by alanine-glyoxylate transaminase / (R)-3-amino-2-methylpropionate-pyruvate transaminase: 134178157.
* Links 2-Oxo-5-methylthiopentanoic acid and Homomethionine. 2-Oxo-5-methylthiopentanoic acid + L-Amino acid <=> Homomethionine + 2-Oxo acid (R08622, EC 2.6.1.-). Catalysed by branched-chain amino acid aminotransferase: 134188437.
* Links 2-Oxo-6-methylthiohexanoic acid and Dihomomethionine. 2-Oxo-6-methylthiohexanoic acid + L-Amino acid <=> Dihomomethionine + 2-Oxo acid (R08626, EC 2.6.1.-). Catalysed by branched-chain amino acid aminotransferase: 134188437.

## Modules complete in this genome
* Citrate cycle, first carbon oxidation, oxaloacetate => 2-oxoglutarate (M00010)
* Citrate cycle, second carbon oxidation, 2-oxoglutarate => oxaloacetate (M00011)
* Pyruvate oxidation, pyruvate => acetyl-CoA (M00307)
